A KEGG organism pathway
Organism: Hymenobacter oligotrophus (Prokaryotes > Bacteria > Bacteroidota > Hymenobacter) (part 5 of 6)
The steps and any description are KEGG's general ones. This genome's genes are matched to them by orthology.

Further reactions
- Propanoyl-CoA <=> 2-Methylacetoacetyl-CoA. Propanoyl-CoA + Acetyl-CoA <=> CoA + 2-Methylacetoacetyl-CoA (R00927, EC 2.3.1.16). Catalysed by acetyl-CoA acyltransferase: D3Y59_15410.
- Fumarate <=> L-Aspartate. L-Aspartate <=> Fumarate + Ammonia (R00490, EC 4.3.1.1). Catalysed by aspartate ammonia-lyase: aspA (D3Y59_12895).
- L-Glutamate <=> L-Glutamine. L-Glutamine + H2O <=> L-Glutamate + Ammonia (R00256, EC 3.5.1.2, 6.3.5.5). Catalysed by carbamoyl-phosphate synthase large subunit: carB; carbamoyl-phosphate synthase small subunit: carA; phosphoribosylformylglycinamidine synthase subunit PurQ / glutaminase: D3Y59_11435.
- 2-Oxoglutaramate <=> 2-Oxoglutarate. 2-Oxoglutaramate + H2O <=> 2-Oxoglutarate + Ammonia (R00269, EC 3.5.1.3). Catalysed by omega-amidase: D3Y59_11185.
- L-Glutamate <=> D-Glutamate (R00260, EC 5.1.1.3). Catalysed by glutamate racemase: murI (D3Y59_01985).
- L-Glutamate <=> (S)-1-Pyrroline-5-carboxylate. (S)-1-Pyrroline-5-carboxylate + NAD+ + 2 H2O <=> L-Glutamate + NADH + H+ (R00707, EC 1.2.1.88). Catalysed by 1-pyrroline-5-carboxylate dehydrogenase: pruA.
- 2-Oxoglutarate <=> L-Glutamate. L-Glutamate + NAD+ + H2O <=> 2-Oxoglutarate + Ammonia + NADH + H+ (R00243, EC 1.4.1.3). Catalysed by glutamate dehydrogenase (NAD(P)+): D3Y59_14095.
- Glyoxylate <=> Glycolate. Glycolate + NADP+ <=> Glyoxylate + NADPH + H+ (R00465, EC 1.1.1.79). Catalysed by glyoxylate/hydroxypyruvate reductase: D3Y59_08870.
- (4R)-4-Hydroxy-2-oxoglutarate <=> L-erythro-4-Hydroxyglutamate. L-erythro-4-Hydroxyglutamate + 2-Oxoglutarate <=> (4R)-4-Hydroxy-2-oxoglutarate + L-Glutamate (R05052, EC 2.6.1.1). Catalysed by aspartate aminotransferase: D3Y59_05330, D3Y59_08230, D3Y59_09905.
- L-erythro-4-Hydroxyglutamate <=> L-1-Pyrroline-3-hydroxy-5-carboxylate. L-1-Pyrroline-3-hydroxy-5-carboxylate + NAD+ + 2 H2O <=> L-erythro-4-Hydroxyglutamate + NADH + H+ (R04444, EC 1.2.1.88). Catalysed by 1-pyrroline-5-carboxylate dehydrogenase: pruA.
- L-erythro-4-Hydroxyglutamate <=> L-1-Pyrroline-3-hydroxy-5-carboxylate. L-1-Pyrroline-3-hydroxy-5-carboxylate + NADP+ + 2 H2O <=> L-erythro-4-Hydroxyglutamate + NADPH + H+ (R04445, EC 1.2.1.88). Catalysed by 1-pyrroline-5-carboxylate dehydrogenase: pruA.
- L-erythro-4-Hydroxyglutamate <=> L-4-Hydroxyglutamate semialdehyde. L-erythro-4-Hydroxyglutamate + NADH + H+ <=> L-4-Hydroxyglutamate semialdehyde + NAD+ + H2O (R05051, EC 1.2.1.88). Catalysed by 1-pyrroline-5-carboxylate dehydrogenase: pruA.
- Glycine <=> L-2-Amino-3-oxobutanoic acid. Acetyl-CoA + Glycine <=> CoA + L-2-Amino-3-oxobutanoic acid (R00371, EC 2.3.1.29). Catalysed by glycine C-acetyltransferase: D3Y59_04550, kbl (D3Y59_12115).
- Glycine <=> L-Threonine. L-Threonine <=> Glycine + Acetaldehyde (R00751, EC 4.1.2.48). Catalysed by threonine aldolase: D3Y59_01765.
- Acetate <=> Acetyl adenylate. ATP + Acetate <=> Diphosphate + Acetyl adenylate (R00316, EC 6.2.1.1). Catalysed by acetyl-CoA synthetase: acs.
- Acetyl adenylate <=> Acetyl-CoA. Acetyl adenylate + CoA <=> AMP + Acetyl-CoA (R00236, EC 6.2.1.1). Catalysed by acetyl-CoA synthetase: acs.
- Acetaldehyde <=> Acetate. Acetaldehyde + NAD+ + H2O <=> Acetate + NADH + H+ (R00710, EC 1.2.1.3). Catalysed by aldehyde dehydrogenase (NAD+): D3Y59_11585.
- alpha-D-Ribose 1,2-cyclic phosphate 5-phosphate <=> D-Ribose 1,5-bisphosphate. alpha-D-Ribose 1,2-cyclic phosphate 5-phosphate + H2O <=> D-Ribose 1,5-bisphosphate (R10205, EC 3.1.4.55). Catalysed by phosphoribosyl 1,2-cyclic phosphate phosphodiesterase: D3Y59_02900.
- Acetyl phosphate <=> Acetate. Acetyl phosphate + H2O <=> Acetate + Orthophosphate (R00317, EC 3.6.1.7). Catalysed by acylphosphatase: D3Y59_09485.
- Pyruvate <=> Acetyl-CoA. Pyruvate + CoA + NAD+ <=> Acetyl-CoA + CO2 + NADH + H+ (R00209, EC 1.2.1.104). Catalysed by pyruvate dehydrogenase E1 component subunit alpha: pdhA (D3Y59_13660); pyruvate dehydrogenase E1 component subunit beta: D3Y59_06125; dihydrolipoyl dehydrogenase: lpdA; pyruvate dehydrogenase E2 component (dihydrolipoyllysine-residue acetyltransferase): D3Y59_01615.
- Pyruvate <=> (R)-Lactate. (R)-Lactate + NAD+ <=> Pyruvate + NADH + H+ (R00704, EC 1.1.1.28). Catalysed by D-lactate dehydrogenase: D3Y59_08625.
- L-Cysteate <=> 3-Sulfopyruvate. L-Cysteate + 2-Oxoglutarate <=> 3-Sulfopyruvate + L-Glutamate (R02433, EC 2.6.1.1). Catalysed by aspartate aminotransferase: D3Y59_05330, D3Y59_08230, D3Y59_09905.
- 3-Sulfinylpyruvate <=> 3-Sulfino-L-alanine. 3-Sulfino-L-alanine + 2-Oxoglutarate <=> 3-Sulfinylpyruvate + L-Glutamate (R02619, EC 2.6.1.1). Catalysed by aspartate aminotransferase: D3Y59_05330, D3Y59_08230, D3Y59_09905.
- L-Cysteine + [Enzyme]-cysteine <=> [Enzyme]-S-sulfanylcysteine. [Enzyme]-cysteine + L-Cysteine <=> [Enzyme]-S-sulfanylcysteine + L-Alanine (R07460, EC 2.8.1.7). Catalysed by cysteine desulfurase: D3Y59_02045, D3Y59_15280.
- Mercaptopyruvate <=> L-Cysteine. L-Cysteine + 2-Oxoglutarate <=> Mercaptopyruvate + Glutamate (R00896, EC 2.6.1.1). Catalysed by aspartate aminotransferase: D3Y59_05330, D3Y59_08230, D3Y59_09905.
- Phosphoenolpyruvate <=> Pyruvate. Nucleoside triphosphate + Pyruvate <=> NDP + Phosphoenolpyruvate (R02320, EC 2.7.1.40). Catalysed by pyruvate kinase: pyk.
- 2-Oxoglutarate <=> Succinyl-CoA. 2-Oxoglutarate + CoA + NAD+ <=> Succinyl-CoA + CO2 + NADH + H+ (R08549, EC 1.2.1.105). Catalysed by 2-oxoglutarate dehydrogenase E1 component: D3Y59_11785; dihydrolipoyl dehydrogenase: lpdA; 2-oxoglutarate dehydrogenase E2 component (dihydrolipoamide succinyltransferase): D3Y59_05410, odhB.
- D-Glutamate <=> D-Glutamine. D-Glutamine + H2O <=> D-Glutamate + Ammonia (R01579, EC 3.5.1.2). Catalysed by phosphoribosylformylglycinamidine synthase subunit PurQ / glutaminase: D3Y59_11435.
- 2-Methylprop-2-enoyl-CoA <=> (S)-3-Hydroxyisobutyryl-CoA. 2-Methylprop-2-enoyl-CoA + H2O <=> (S)-3-Hydroxyisobutyryl-CoA (R04224, EC 4.2.1.17). Catalysed by enoyl-CoA hydratase: D3Y59_05580.
- (S)-Methylmalonate semialdehyde <=> Methylmalonate. (S)-Methylmalonate semialdehyde + NAD+ + H2O <=> Methylmalonate + NADH + H+ (R03869, EC 1.2.1.3). Catalysed by aldehyde dehydrogenase (NAD+): D3Y59_11585.
- Phenylpyruvate <=> 2-Hydroxyphenylacetate. Phenylpyruvate + Oxygen <=> 2-Hydroxyphenylacetate + CO2 (R01372, EC 1.13.11.27). Catalysed by 4-hydroxyphenylpyruvate dioxygenase: hppD.
- 2-Phenylacetamide <=> Phenylacetic acid. 2-Phenylacetamide + H2O <=> Phenylacetic acid + Ammonia (R02540, EC 3.5.1.4). Catalysed by amidase: D3Y59_04900.
- L-Phenylalanine <=> L-Tyrosine. Tetrahydrobiopterin + L-Phenylalanine + Oxygen <=> Dihydrobiopterin + L-Tyrosine + H2O (R01795, EC 1.14.16.1). Catalysed by phenylalanine-4-hydroxylase: phhA (D3Y59_03210), D3Y59_06605.
- Itaconate <=> Itaconyl-CoA. ATP + Itaconate + CoA <=> ADP + Orthophosphate + Itaconyl-CoA (R02404, EC 6.2.1.5). Catalysed by succinyl-CoA synthetase alpha subunit: sucD; succinyl-CoA synthetase beta subunit: D3Y59_07475.
- 2-Aminomuconate <=> gamma-Oxalocrotonate. 2-Aminomuconate + H2O <=> gamma-Oxalocrotonate + Ammonia (R03887, EC 3.5.99.5). Catalysed by 2-aminomuconate deaminase: D3Y59_16475.
- GTP <=> Guanosine 3'-diphosphate 5'-triphosphate. ATP + GTP <=> AMP + Guanosine 3'-diphosphate 5'-triphosphate (R00429, EC 2.7.6.5). Catalysed by GTP diphosphokinase / guanosine-3',5'-bis(diphosphate) 3'-diphosphatase: D3Y59_01120.
- Guanosine 3'-diphosphate 5'-triphosphate <=> Guanosine 3',5'-bis(diphosphate). Guanosine 3'-diphosphate 5'-triphosphate + H2O <=> Guanosine 3',5'-bis(diphosphate) + Orthophosphate (R03409, EC 3.6.1.11, 3.6.1.40). Catalysed by exopolyphosphatase / guanosine-5'-triphosphate,3'-diphosphate pyrophosphatase: D3Y59_05985, D3Y59_16340.
- Guanosine 3',5'-bis(diphosphate) <=> GDP. Guanosine 3',5'-bis(diphosphate) + H2O <=> GDP + Diphosphate (R00336, EC 3.1.7.2). Catalysed by GTP diphosphokinase / guanosine-3',5'-bis(diphosphate) 3'-diphosphatase: D3Y59_01120.
- GDP <=> GTP. GTP + Pyruvate <=> GDP + Phosphoenolpyruvate (R00430, EC 2.7.1.40). Catalysed by pyruvate kinase: pyk.
- Guanine <=> GMP. GMP + Diphosphate <=> Guanine + 5-Phospho-alpha-D-ribose 1-diphosphate (R01229, EC 2.4.2.8). Catalysed by hypoxanthine phosphoribosyltransferase: hpt (D3Y59_09030).
- Xanthine <=> Xanthosine 5'-phosphate. Xanthosine 5'-phosphate + Diphosphate <=> Xanthine + 5-Phospho-alpha-D-ribose 1-diphosphate (R02142, EC 2.4.2.8). Catalysed by hypoxanthine phosphoribosyltransferase: hpt.
- Xanthosine 5'-phosphate <=> Xanthosine. Xanthosine 5'-phosphate + H2O <=> Xanthosine + Orthophosphate (R02719, EC 3.1.3.5). Catalysed by 5'-nucleotidase: D3Y59_17675; 5'/3'-nucleotidase: surE.
- Xanthosine <=> Xanthine. Xanthosine + Orthophosphate <=> Xanthine + alpha-D-Ribose 1-phosphate (R02297, EC 2.4.2.1). Catalysed by purine-nucleoside phosphorylase: D3Y59_08125.
- dGTP <=> dGMP. dGTP + H2O <=> dGMP + Diphosphate (R01855, EC 3.6.1.-). Catalysed by XTP/dITP diphosphohydrolase: D3Y59_16870.
- dGTP <=> Deoxyguanosine. dGTP + H2O <=> Deoxyguanosine + Triphosphate (R01856, EC 3.1.5.1). Catalysed by dGTPase: dgt (D3Y59_06390).
- Deoxyguanosine <=> dGMP. dGMP + H2O <=> Deoxyguanosine + Orthophosphate (R01968, EC 3.1.3.5). Catalysed by 5'-nucleotidase: D3Y59_17675; 5'/3'-nucleotidase: surE.
- Deoxyguanosine <=> Guanine. Deoxyguanosine + Orthophosphate <=> Guanine + 2-Deoxy-D-ribose 1-phosphate (R01969, EC 2.4.2.1). Catalysed by purine-nucleoside phosphorylase: D3Y59_08125.
- Dihydrofolate <=> Folate. Dihydrofolate + NAD+ <=> Folate + NADH + H+ (R02235, EC 1.5.1.3). Catalysed by dihydrofolate reductase: D3Y59_02085.
- Folate <=> Tetrahydrofolate. Tetrahydrofolate + 2 NAD+ <=> Folate + 2 NADH + 2 H+ (R00937, EC 1.5.1.3). Catalysed by dihydrofolate reductase: D3Y59_02085.
- Folinic acid <=> 5,10-Methenyltetrahydrofolate. ATP + Folinic acid + H+ <=> ADP + Orthophosphate + 5,10-Methenyltetrahydrofolate (R02301, EC 6.3.3.2). Catalysed by 5-formyltetrahydrofolate cyclo-ligase: D3Y59_12180.
- Tetrahydrofolate <=> 10-Formyltetrahydrofolate. L-Methionyl-tRNA + 10-Formyltetrahydrofolate <=> Tetrahydrofolate + N-Formylmethionyl-tRNA (R03940, EC 2.1.2.9). Catalysed by methionyl-tRNA formyltransferase: D3Y59_02090.
- Tetrahydrofolate <=> 5,10-Methenyltetrahydrofolate. 5'-Phosphoribosylglycinamide + 5,10-Methenyltetrahydrofolate + H2O <=> 5'-Phosphoribosyl-N-formylglycinamide + Tetrahydrofolate (R04326, EC 2.1.2.2). Catalysed by phosphoribosylglycinamide formyltransferase 1: purN.
- Folate <=> Tetrahydrofolate. Tetrahydrofolate + 2 NADP+ <=> Folate + 2 NADPH + 2 H+ (R00940, EC 1.5.1.3). Catalysed by dihydrofolate reductase: D3Y59_02085.
- Dihydrofolate <=> Folate. Dihydrofolate + NADP+ <=> Folate + NADPH + H+ (R02236, EC 1.5.1.3). Catalysed by dihydrofolate reductase: D3Y59_02085.
- L-Methionine <=> Methanethiol. O-Acetyl-L-homoserine + Methanethiol <=> L-Methionine + Acetate (R00651, EC 2.5.1.49). Catalysed by O-acetylhomoserine (thiol)-lyase: D3Y59_10640.
- Thiosulfate <=> Sulfite. Thiosulfate + Cyanide ion <=> Sulfite + Thiocyanate (R01931, EC 2.8.1.1). Catalysed by thiosulfate sulfurtransferase: D3Y59_05055.
- AMP <=> Adenine. AMP + H2O <=> Adenine + D-Ribose 5-phosphate (R00182, EC 3.2.2.4). Catalysed by AMP nucleosidase: D3Y59_06780.
- Adenosine <=> Adenine. Adenosine + Orthophosphate <=> Adenine + alpha-D-Ribose 1-phosphate (R01561, EC 2.4.2.1). Catalysed by purine-nucleoside phosphorylase: D3Y59_08125.
- 3',5'-Cyclic AMP <=> AMP. 3',5'-Cyclic AMP + H2O <=> AMP (R00191, EC 3.1.4.53). Catalysed by 3',5'-cyclic-AMP phosphodiesterase: D3Y59_13190.
- dATP <=> dADP. dATP + Pyruvate <=> dADP + Phosphoenolpyruvate (R01138, EC 2.7.1.40). Catalysed by pyruvate kinase: pyk.
- dADP <=> dAMP. ATP + dAMP <=> ADP + dADP (R01547, EC 2.7.4.3). Catalysed by adenylate kinase: D3Y59_09025.
- dAMP <=> Deoxyadenosine. dAMP + H2O <=> Deoxyadenosine + Orthophosphate (R02088, EC 3.1.3.5). Catalysed by 5'-nucleotidase: D3Y59_17675; 5'/3'-nucleotidase: surE.
- Deoxyadenosine <=> Adenine. Deoxyadenosine + Orthophosphate <=> Adenine + 2-Deoxy-D-ribose 1-phosphate (R02557, EC 2.4.2.1). Catalysed by purine-nucleoside phosphorylase: D3Y59_08125.
- dAMP <=> Deoxyadenosine. ATP + Deoxyadenosine <=> ADP + dAMP (R02089, EC 2.7.1.76). Catalysed by deoxyadenosine/deoxycytidine kinase: D3Y59_08430.
- Dimethyl sulfone <=> Methanesulfonic acid. Dimethyl sulfone + 2 Reduced FMN + 2 Oxygen <=> Methanesulfonic acid + Formaldehyde + 2 FMN + 2 H2O (R10203, EC 1.14.14.35). Catalysed by dimethylsulfone monooxygenase: D3Y59_02525.
- L-Methionine <=> Methanethiol. L-Methionine + H2O <=> Methanethiol + Ammonia + 2-Oxobutanoate (R00654, EC 4.4.1.11). Catalysed by methionine-gamma-lyase: D3Y59_09820.
- L-Methionine <=> L-Methionine S-oxide. L-Methionine + Thioredoxin disulfide + H2O <=> L-Methionine S-oxide + Thioredoxin (R02025, EC 1.8.4.14). Catalysed by L-methionine (R)-S-oxide reductase: D3Y59_14115.
- Cob(I)yrinate a,c diamide <=> Adenosyl cobyrinate a,c diamide. Cob(I)yrinate a,c diamide + ATP <=> Adenosyl cobyrinate a,c diamide + Triphosphate (R05220, EC 2.5.1.17). Catalysed by cob(I)alamin adenosyltransferase: D3Y59_00145.
- Hypoxanthine <=> Adenine. Adenine + H2O <=> Hypoxanthine + Ammonia (R01244, EC 3.5.4.2). Catalysed by adenine deaminase: ade (D3Y59_09735).
- Hypoxanthine <=> Deoxyinosine. Deoxyinosine + Orthophosphate <=> Hypoxanthine + 2-Deoxy-D-ribose 1-phosphate (R02748, EC 2.4.2.1). Catalysed by purine-nucleoside phosphorylase: D3Y59_08125.
- IMP <=> Hypoxanthine. IMP + Diphosphate <=> Hypoxanthine + 5-Phospho-alpha-D-ribose 1-diphosphate (R01132, EC 2.4.2.8). Catalysed by hypoxanthine phosphoribosyltransferase: hpt.
- Dimethylallyl diphosphate <=> tRNA containing 6-isopentenyladenosine. Dimethylallyl diphosphate + tRNA adenine <=> Diphosphate + tRNA containing 6-isopentenyladenosine (R01122, EC 2.5.1.75). Catalysed by tRNA dimethylallyltransferase: miaA (D3Y59_02920).
- 3-Methyl-2-oxobutanoic acid <=> L-Valine. L-Valine + H2O + NAD+ <=> 3-Methyl-2-oxobutanoic acid + Ammonia + NADH + H+ (R01434, EC 1.4.1.9). Catalysed by leucine dehydrogenase: D3Y59_13950.
- 3-Methyl-2-oxobutanoic acid <=> [Dihydrolipoyllysine-residue (2-methylpropanoyl)transferase] S-(2-methylpropanoyl)dihydrolipoyllysine. 3-Methyl-2-oxobutanoic acid + Enzyme N6-(lipoyl)lysine <=> [Dihydrolipoyllysine-residue (2-methylpropanoyl)transferase] S-(2-methylpropanoyl)dihydrolipoyllysine + CO2 (R01701, EC 1.2.4.4). Catalysed by 2-oxoisovalerate dehydrogenase E1 component: D3Y59_04150, D3Y59_11895.
- 2-Oxobutanoate <=> 2-(alpha-Hydroxypropyl)thiamine diphosphate. 2-Oxobutanoate + Thiamin diphosphate <=> 2-(alpha-Hydroxypropyl)thiamine diphosphate + CO2 (R10996, EC 1.2.4.4). Catalysed by 2-oxoisovalerate dehydrogenase E1 component: D3Y59_04150, D3Y59_11895.
- 2-(alpha-Hydroxypropyl)thiamine diphosphate <=> Enzyme N6-(S-propyldihydrolipoyl)lysine. 2-(alpha-Hydroxypropyl)thiamine diphosphate + Enzyme N6-(lipoyl)lysine <=> Enzyme N6-(S-propyldihydrolipoyl)lysine + Thiamin diphosphate (R10997, EC 1.2.4.4). Catalysed by 2-oxoisovalerate dehydrogenase E1 component: D3Y59_04150, D3Y59_11895.
- (S)-3-Methyl-2-oxopentanoic acid <=> L-Isoleucine. L-Isoleucine + NAD+ + H2O <=> (S)-3-Methyl-2-oxopentanoic acid + Ammonia + NADH + H+ (R02196, EC 1.4.1.9). Catalysed by leucine dehydrogenase: D3Y59_13950.
- (S)-3-Methyl-2-oxopentanoic acid <=> [Dihydrolipoyllysine-residue (2-methylpropanoyl)transferase] S-(2-methylbutanoyl)dihydrolipoyllysine. (S)-3-Methyl-2-oxopentanoic acid + Enzyme N6-(lipoyl)lysine <=> [Dihydrolipoyllysine-residue (2-methylpropanoyl)transferase] S-(2-methylbutanoyl)dihydrolipoyllysine + CO2 (R04225, EC 1.2.4.4). Catalysed by 2-oxoisovalerate dehydrogenase E1 component: D3Y59_04150, D3Y59_11895.
- D-Fructose <=> D-Fructose 6-phosphate. ATP + D-Fructose <=> ADP + D-Fructose 6-phosphate (R00760, EC 2.7.1.4). Catalysed by fructokinase: D3Y59_11540.
- D-Fructose 1-phosphate <=> Glycerone phosphate. D-Fructose 1-phosphate <=> Glycerone phosphate + D-Glyceraldehyde (R02568, EC 4.1.2.13). Catalysed by fructose-bisphosphate aldolase, class II: D3Y59_09305; fructose-bisphosphate aldolase, class I: D3Y59_17170.
- alpha-D-Glucose <=> beta-D-Glucose (R01602, EC 5.1.3.3). Catalysed by aldose 1-epimerase: D3Y59_12650.
- alpha-D-Glucose <=> Dextrin. Dextrin + H2O <=> D-Glucose + Dextrin (R01791, EC 3.2.1.3). Catalysed by glucan 1,4-alpha-glucosidase: D3Y59_07180.
- CTP <=> CMP. CTP + H2O <=> CMP + Diphosphate (R00515, EC 3.6.1.-). Catalysed by nucleoside triphosphate pyrophosphatase: maf (D3Y59_04255).
- CMP <=> Cytidine. CMP + H2O <=> Cytidine + Orthophosphate (R00511, EC 3.1.3.5). Catalysed by 5'-nucleotidase: D3Y59_17675; 5'/3'-nucleotidase: surE.
- Cytidine <=> Uridine. Cytidine + H2O <=> Uridine + Ammonia (R01878, EC 3.5.4.5). Catalysed by cytidine deaminase: D3Y59_05525.
- Uracil <=> Cytosine. Cytosine + H2O <=> Uracil + Ammonia (R00974, EC 3.5.4.1). Catalysed by cytosine/creatinine deaminase: D3Y59_03450.
- CMP <=> Cytidine. ATP + Cytidine <=> ADP + CMP (R00513, EC 2.7.1.48). Catalysed by uridine kinase: D3Y59_16865.
- CMP <=> Cytidine. UTP + Cytidine <=> UDP + CMP (R00516). Catalysed by uridine kinase: D3Y59_16865.
- CMP <=> Cytidine. GTP + Cytidine <=> GDP + CMP (R00517, EC 2.7.1.48). Catalysed by uridine kinase: D3Y59_16865.
- CMP <=> Cytidine. dATP + Cytidine <=> dADP + CMP (R01548). Catalysed by uridine kinase: D3Y59_16865.
- CMP <=> Cytidine. dGTP + Cytidine <=> dGDP + CMP (R02091). Catalysed by uridine kinase: D3Y59_16865.
- CMP <=> Cytidine. dCTP + Cytidine <=> dCDP + CMP (R02371). Catalysed by uridine kinase: D3Y59_16865.
- CMP <=> Cytidine. dUTP + Cytidine <=> dUDP + CMP (R02372). Catalysed by uridine kinase: D3Y59_16865.
- CDP <=> CMP. ATP + CMP <=> ADP + CDP (R00512, EC 2.7.4.25). Catalysed by CMP/dCMP kinase: D3Y59_09710.
- dCTP <=> dUTP. dCTP + H2O <=> dUTP + Ammonia (R02325, EC 3.5.4.13). Catalysed by dCTP deaminase: D3Y59_06415.
- L-Serine <=> Dehydroalanine. L-Serine <=> Dehydroalanine + H2O (R00590, EC 4.3.1.17). Catalysed by L-serine dehydratase: sdaAB, sdaAA.
- L-Serine <=> L-Cysteine. L-Serine + Hydrogen sulfide <=> L-Cysteine + H2O (R00891, EC 4.2.1.22). Catalysed by cystathionine beta-synthase: D3Y59_09745.
- L-Serine <=> 5,10-Methylenetetrahydromethanopterin. L-Serine + 5,6,7,8-Tetrahydromethanopterin <=> 5,10-Methylenetetrahydromethanopterin + Glycine + H2O (R09099, EC 2.1.2.1). Catalysed by glycine hydroxymethyltransferase: D3Y59_13380.
- Chitobiose <=> N-Acetyl-D-glucosamine. Chitobiose + H2O <=> 2 N-Acetyl-D-glucosamine (R00022, EC 3.2.1.52). Catalysed by beta-N-acetylhexosaminidase: D3Y59_00940, D3Y59_08950; hexosaminidase: D3Y59_00440.
- Uroporphyrinogen I <=> Coproporphyrinogen I. Uroporphyrinogen I <=> Coproporphyrinogen I + 4 CO2 (R04972, EC 4.1.1.37). Catalysed by uroporphyrinogen decarboxylase: hemE.
- Protoporphyrin <=> Magnesium protoporphyrin. ATP + Protoporphyrin + Magnesium cation + H2O <=> ADP + Orthophosphate + Magnesium protoporphyrin + 2 H+ (R03877, EC 6.6.1.1). Catalysed by magnesium chelatase subunit I: D3Y59_05625.
- Heme <=> Heme O. Heme + H2O + trans,trans-Farnesyl diphosphate <=> Heme O + Diphosphate (R07411, EC 2.5.1.141). Catalysed by heme o synthase: cyoE (D3Y59_00385).
- Heme O <=> Heme A. Heme O + H2O + 2 Acceptor <=> Heme A + 2 Reduced acceptor (R07412, EC 1.17.99.9). Catalysed by heme a synthase: D3Y59_00380.
- Hydroxyproline <=> L-1-Pyrroline-3-hydroxy-5-carboxylate. Hydroxyproline + NAD+ <=> L-1-Pyrroline-3-hydroxy-5-carboxylate + NADH + H+ (R03291, EC 1.5.1.2). Catalysed by pyrroline-5-carboxylate reductase: proC.
- Hydroxyproline <=> L-1-Pyrroline-3-hydroxy-5-carboxylate. Hydroxyproline + NADP+ <=> L-1-Pyrroline-3-hydroxy-5-carboxylate + NADPH + H+ (R03293, EC 1.5.1.2). Catalysed by pyrroline-5-carboxylate reductase: proC.
- alpha-D-Ribose 1-phosphate <=> D-Ribose 5-phosphate (R01057, EC 5.4.2.2). Catalysed by phosphoglucomutase: D3Y59_01935.
- UMP <=> UTP. UTP + H2O <=> UMP + Diphosphate (R00662, EC 3.6.1.-). Catalysed by nucleoside triphosphate pyrophosphatase: maf.
- UMP <=> Uridine. UMP + H2O <=> Uridine + Orthophosphate (R00963, EC 3.1.3.5). Catalysed by 5'-nucleotidase: D3Y59_17675; 5'/3'-nucleotidase: surE.
- UMP <=> Uracil. UMP + Diphosphate <=> Uracil + 5-Phospho-alpha-D-ribose 1-diphosphate (R00966, EC 2.4.2.9). Catalysed by uracil phosphoribosyltransferase: D3Y59_10605.
- UMP <=> Uridine. UTP + Uridine <=> UDP + UMP (R00967). Catalysed by uridine kinase: D3Y59_16865.
- UMP <=> Uridine. GTP + Uridine <=> GDP + UMP (R00968, EC 2.7.1.48). Catalysed by uridine kinase: D3Y59_16865.
- UMP <=> Uridine. ITP + Uridine <=> IDP + UMP (R00970). Catalysed by uridine kinase: D3Y59_16865.
- UMP <=> Uridine. dGTP + Uridine <=> dGDP + UMP (R01880). Catalysed by uridine kinase: D3Y59_16865.
- UMP <=> Uridine. dTTP + Uridine <=> dTDP + UMP (R02097). Catalysed by uridine kinase: D3Y59_16865.
- UMP <=> Uridine. dCTP + Uridine <=> dCDP + UMP (R02327). Catalysed by uridine kinase: D3Y59_16865.
- UMP <=> Uridine. dUTP + Uridine <=> dUDP + UMP (R02332). Catalysed by uridine kinase: D3Y59_16865.
- Riboflavin <=> FMN. FMN + H2O <=> Riboflavin + Orthophosphate (R00548, EC 3.1.3.2). Catalysed by tartrate-resistant acid phosphatase type 5: D3Y59_01045.
- Thiamin diphosphate <=> Thiamin monophosphate. Thiamin diphosphate + H2O <=> Thiamin monophosphate + Orthophosphate (R00615, EC 3.6.1.-). Catalysed by ribosome biogenesis GTPase / thiamine phosphate phosphatase: rsgA.
- Thiamin diphosphate <=> Thiamin triphosphate. Thiamin diphosphate + ADP <=> Thiamin triphosphate + AMP (R11319, EC 2.7.4.3). Catalysed by adenylate kinase: D3Y59_09025.
- Inositol 1-phosphate <=> myo-Inositol. Inositol 1-phosphate + H2O <=> myo-Inositol + Orthophosphate (R01185, EC 3.1.3.25). Catalysed by myo-inositol-1(or 4)-monophosphatase: D3Y59_13420.
- Menaquinone <=> Menaquinol. Menaquinone + H+ + NADH <=> Menaquinol + NAD+ (R02964, EC 1.6.5.2). Catalysed by NAD(P)H dehydrogenase (quinone): D3Y59_04980; NAD(P)H dehydrogenase (quinone): D3Y59_15880.
- 2-Polyprenyl-6-methoxy-1,4-benzoquinone <=> 2-Polyprenyl-3-methyl-6-methoxy-1,4-benzoquinone. 2-Polyprenyl-6-methoxy-1,4-benzoquinone + S-Adenosyl-L-methionine <=> 2-Polyprenyl-3-methyl-6-methoxy-1,4-benzoquinone + S-Adenosyl-L-homocysteine (R08774). Catalysed by demethylmenaquinone methyltransferase / 2-methoxy-6-polyprenyl-1,4-benzoquinol methylase: ubiE.
- meso-2,6-Diaminoheptanedioate <=> UDP-N-acetylmuramoyl-L-alanyl-gamma-D-glutamyl-meso-2,6-diaminopimelate. ATP + UDP-N-acetylmuramoyl-L-alanyl-D-glutamate + meso-2,6-Diaminoheptanedioate <=> ADP + Orthophosphate + UDP-N-acetylmuramoyl-L-alanyl-gamma-D-glutamyl-meso-2,6-diaminopimelate (R02788, EC 6.3.2.13). Catalysed by UDP-N-acetylmuramoyl-L-alanyl-D-glutamate--2,6-diaminopimelate ligase: D3Y59_07815.
- UDP-N-acetylmuramoyl-L-alanyl-gamma-D-glutamyl-meso-2,6-diaminopimelate <=> UDP-N-acetylmuramoyl-L-alanyl-D-glutamyl-6-carboxy-L-lysyl-D-alanyl-D-alanine. ATP + UDP-N-acetylmuramoyl-L-alanyl-gamma-D-glutamyl-meso-2,6-diaminopimelate + D-Alanyl-D-alanine <=> ADP + Orthophosphate + UDP-N-acetylmuramoyl-L-alanyl-D-glutamyl-6-carboxy-L-lysyl-D-alanyl-D-alanine (R04617, EC 6.3.2.10). Catalysed by Alr-MurF fusion protein: D3Y59_15095; UDP-N-acetylmuramoyl-tripeptide--D-alanyl-D-alanine ligase: D3Y59_11195.
- UDP-N-acetylmuramoyl-L-alanyl-D-glutamyl-6-carboxy-L-lysyl-D-alanyl-D-alanine <=> Undecaprenyl-diphospho-N-acetylmuramoyl-L-alanyl-D-glutamyl-meso-2,6-diaminopimeloyl-D-alanyl-D-alanine. UDP-N-acetylmuramoyl-L-alanyl-D-glutamyl-6-carboxy-L-lysyl-D-alanyl-D-alanine + di-trans,poly-cis-Undecaprenyl phosphate <=> UMP + Undecaprenyl-diphospho-N-acetylmuramoyl-L-alanyl-D-glutamyl-meso-2,6-diaminopimeloyl-D-alanyl-D-alanine (R05630, EC 2.7.8.13). Catalysed by phospho-N-acetylmuramoyl-pentapeptide-transferase: D3Y59_07810.
- Undecaprenyl-diphospho-N-acetylmuramoyl-L-alanyl-D-glutamyl-meso-2,6-diaminopimeloyl-D-alanyl-D-alanine <=> Undecaprenyl-diphospho-N-acetylmuramoyl-(N-acetylglucosamine)-L-alanyl-D-glutamyl-meso-2,6-diaminopimeloyl-D-alanyl-D-alanine. Undecaprenyl-diphospho-N-acetylmuramoyl-L-alanyl-D-glutamyl-meso-2,6-diaminopimeloyl-D-alanyl-D-alanine + UDP-N-acetyl-alpha-D-glucosamine <=> Undecaprenyl-diphospho-N-acetylmuramoyl-(N-acetylglucosamine)-L-alanyl-D-glutamyl-meso-2,6-diaminopimeloyl-D-alanyl-D-alanine + UDP (R05032, EC 2.4.1.227). Catalysed by UDP-N-acetylglucosamine--N-acetylmuramyl-(pentapeptide) pyrophosphoryl-undecaprenol N-acetylglucosamine transferase: murG (D3Y59_07795).
- Sucrose <=> D-Glucose + D-Fructose. Sucrose + H2O <=> D-Fructose + D-Glucose (R00801, EC 3.2.1.20). Catalysed by alpha-glucosidase: D3Y59_00820.
- UDP-glucose <=> alpha,alpha'-Trehalose 6-phosphate. UDP-glucose + alpha-D-Glucose 6-phosphate <=> UDP + alpha,alpha'-Trehalose 6-phosphate (R02737, EC 2.4.1.15). Catalysed by trehalose 6-phosphate synthase/phosphatase: D3Y59_12655.
- alpha,alpha'-Trehalose 6-phosphate <=> alpha,alpha-Trehalose. alpha,alpha'-Trehalose 6-phosphate + H2O <=> alpha,alpha-Trehalose + Orthophosphate (R02778, EC 3.1.3.12). Catalysed by trehalose 6-phosphate synthase/phosphatase: D3Y59_12655.
- D-Glucuronolactone <=> D-Glucarate. D-Glucuronolactone + NAD+ + 2 H2O <=> D-Glucarate + NADH + H+ (R02957, EC 1.2.1.3). Catalysed by aldehyde dehydrogenase (NAD+): D3Y59_11585.
- Indole-3-acetaldehyde <=> Indole-3-acetate. Indole-3-acetaldehyde + NAD+ + H2O <=> Indole-3-acetate + NADH + H+ (R02678, EC 1.2.1.3). Catalysed by aldehyde dehydrogenase (NAD+): D3Y59_11585.
- (Indol-3-yl)acetamide <=> Indole-3-acetate. (Indol-3-yl)acetamide + H2O <=> Indole-3-acetate + Ammonia (R03096, EC 3.5.1.4). Catalysed by amidase: D3Y59_04900.
- L-Formylkynurenine <=> Formylanthranilate. L-Formylkynurenine + H2O <=> Formylanthranilate + L-Alanine (R03936, EC 3.7.1.3). Catalysed by kynureninase: kynU.
- Anthranilate <=> L-Kynurenine. L-Kynurenine + H2O <=> Anthranilate + L-Alanine (R00987, EC 3.7.1.3). Catalysed by kynureninase: kynU.
- 3-Hydroxyanthranilate <=> Cinnavalininate. 2 3-Hydroxyanthranilate + 4 Oxygen <=> Cinnavalininate + 2 Superoxide + 2 Hydrogen peroxide + 2 H+ (R02670, EC 1.11.1.6). Catalysed by catalase: D3Y59_04250, D3Y59_12530.
- Nicotinate D-ribonucleotide <=> Nicotinate. Nicotinate D-ribonucleotide + Diphosphate + ADP + Orthophosphate <=> Nicotinate + 5-Phospho-alpha-D-ribose 1-diphosphate + ATP + H2O + H+ (R01724, EC 6.3.4.21). Catalysed by nicotinate phosphoribosyltransferase: D3Y59_11385.
- Nicotinate <=> Nicotinamide. Nicotinamide + H2O <=> Nicotinate + Ammonia (R01268, EC 3.5.1.19). Catalysed by nicotinamidase/pyrazinamidase: D3Y59_06975.
- Nicotinate D-ribonucleotide <=> Nicotinate D-ribonucleoside. Nicotinate D-ribonucleotide + H2O <=> Nicotinate D-ribonucleoside + Orthophosphate (R03346, EC 3.1.3.5). Catalysed by 5'-nucleotidase: D3Y59_17675; 5'/3'-nucleotidase: surE.
- Nicotinate D-ribonucleoside <=> Nicotinate. Nicotinate D-ribonucleoside + Orthophosphate <=> Nicotinate + alpha-D-Ribose 1-phosphate + H+ (R02295, EC 2.4.2.1). Catalysed by purine-nucleoside phosphorylase: D3Y59_08125.
- NAD+ <=> NADP+. ATP + NAD+ <=> ADP + NADP+ (R00104, EC 2.7.1.23). Catalysed by NAD+ kinase: D3Y59_15190.
- NAD+ <=> Nicotinamide. NAD+ + Histone N6-acetyl-L-lysine + H2O <=> Nicotinamide + Histone-L-lysine + O-Acetyl-ADP-ribose + H+ (R10633, EC 2.3.1.286). Catalysed by NAD-dependent protein deacetylase/lipoamidase: D3Y59_05975.
- NAD+ <=> Nicotinamide. NAD+ + Protein N6-acetyl-L-lysine + H2O <=> Nicotinamide + Protein lysine + O-Acetyl-ADP-ribose + H+ (R10634, EC 2.3.1.286). Catalysed by NAD-dependent protein deacetylase/lipoamidase: D3Y59_05975.
- dGDP <=> dGTP. dGTP + Pyruvate <=> dGDP + Phosphoenolpyruvate (R01858, EC 2.7.1.40). Catalysed by pyruvate kinase: pyk.
- dGDP <=> dGMP. ATP + dGMP <=> ADP + dGDP (R02090, EC 2.7.4.8). Catalysed by guanylate kinase: D3Y59_16015.
- dCDP <=> dCMP. ATP + dCMP <=> ADP + dCDP (R01665, EC 2.7.4.25). Catalysed by CMP/dCMP kinase: D3Y59_09710.
- 4-Methyl-2-oxopentanoate <=> L-Leucine. L-Leucine + H2O + NAD+ <=> 4-Methyl-2-oxopentanoate + Ammonia + NADH + H+ (R01088, EC 1.4.1.9). Catalysed by leucine dehydrogenase: D3Y59_13950.
- Links Enzyme N6-(lipoyl)lysine + 4-Methyl-2-oxopentanoate and [Dihydrolipoyllysine-residue (2-methylpropanoyl)transferase] S-(3-methylbutanoyl)dihydrolipoyllysine. 4-Methyl-2-oxopentanoate + Enzyme N6-(lipoyl)lysine <=> [Dihydrolipoyllysine-residue (2-methylpropanoyl)transferase] S-(3-methylbutanoyl)dihydrolipoyllysine + CO2 (R01702, EC 1.2.4.4). Catalysed by 2-oxoisovalerate dehydrogenase E1 component: D3Y59_04150, D3Y59_11895.
- L-Alanine <=> Pyruvate. L-Alanine + NAD+ + H2O <=> Pyruvate + Ammonia + NADH + H+ (R00396, EC 1.4.1.1). Catalysed by alanine dehydrogenase: D3Y59_05320, ald (D3Y59_06760).
- L-Alanine <=> D-Alanine (R00401, EC 5.1.1.1). Catalysed by Alr-MurF fusion protein: D3Y59_15095.
- 4-Guanidinobutanamide <=> 4-Guanidinobutanoate. 4-Guanidinobutanamide + H2O <=> 4-Guanidinobutanoate + Ammonia (R03180, EC 3.5.1.4). Catalysed by amidase: D3Y59_04900.
- 4-Guanidinobutanoate <=> 4-Aminobutanoate. 4-Guanidinobutanoate + H2O <=> 4-Aminobutanoate + Urea (R01990, EC 3.5.3.7). Catalysed by guanidinobutyrase: D3Y59_07110.
- Indole <=> L-Tryptophan. L-Serine + Indole <=> L-Tryptophan + H2O (R00674, EC 4.2.1.20). Catalysed by tryptophan synthase alpha chain: D3Y59_06625; tryptophan synthase beta chain: trpB.
- Pyridoxal phosphate <=> Pyridoxamine phosphate. Pyridoxamine phosphate + H2O + Oxygen <=> Pyridoxal phosphate + Ammonia + Hydrogen peroxide (R00277, EC 1.4.3.5). Catalysed by pyridoxamine 5'-phosphate oxidase: pdxH.
- D-Glucono-1,5-lactone <=> beta-D-Glucose. beta-D-Glucose + NAD+ <=> D-Glucono-1,5-lactone + NADH + H+ (R01520, EC 1.1.1.47). Catalysed by glucose 1-dehydrogenase: D3Y59_03155.
- D-Glucono-1,5-lactone <=> beta-D-Glucose. beta-D-Glucose + NADP+ <=> D-Glucono-1,5-lactone + NADPH + H+ (R01521, EC 1.1.1.47). Catalysed by glucose 1-dehydrogenase: D3Y59_03155.
- O-Phospho-L-serine <=> L-Cysteine. O-Phospho-L-serine + Hydrogen sulfide <=> L-Cysteine + Orthophosphate (R07274, EC 2.5.1.47). Catalysed by cysteine synthase: cysK.
- Thymidine <=> dTMP. ATP + Thymidine <=> ADP + dTMP (R01567, EC 2.7.1.21). Catalysed by thymidine kinase: D3Y59_10345.
- dTTP <=> dTMP. dTTP + H2O <=> dTMP + Diphosphate (R11323, EC 3.6.1.-). Catalysed by nucleoside triphosphate pyrophosphatase: maf.

This pathway is Metabolic pathways - Hymenobacter oligotrophus.
KEGG pathway hyh01100
